Histidine metabolism in Sphaerochaeta pleomorpha (strain ATCC BAA-1885 / DSM 22778 / Grapes)
Subsystem of Path2Models BMID000000141182, a genome-scale metabolic model of Sphaerochaeta pleomorpha (strain ATCC BAA-1885 / DSM 22778 / Grapes). It holds 10 reactions and 9 genes.
The model assigns no subsystems; reactions are grouped by the KEGG pathway of their KEGG reaction, so a group may be only a fragment of its pathway. Arrows are two-way because the pipeline did not curate directions.

1. 1-(5-phospho-D-ribosyl)-ATP:diphosphate phospho-alpha-D-ribosyl-transferase (MNXR55088_i), EC 2.4.2.17
   ATP + 5-phosphoribosyl diphosphate ⇌ diphosphate(3-) + 1-(5-phospho-D-ribosyl)-ATP  (intracellular)
   Genes: SpiGrapes_1304
   KEGG R01071

2. Phosphoribosyl-ATP pyrophosphohydrolase (MNXR4426_i), EC 3.6.1.31
   H(+) + diphosphate(3-) + 1-(5-phosphoribosyl)-5'-AMP ⇌ 1-(5-phospho-D-ribosyl)-ATP + H2O  (intracellular)
   Genes: SpiGrapes_1297
   KEGG R04035

3. 5-Amino-2-oxopentanoate:2-oxoglutarate aminotransferase (MNXR31722_i), EC 2.6.1.9
   3-(imidazol-4-yl)-2-oxopropyl phosphate(2-) + L-glutamate ⇌ L-histidinol phosphate(1-) + 2-oxoglutarate  (intracellular)
   Genes: SpiGrapes_1302
   KEGG R03243

4. L-Histidinol-phosphate phosphohydrolase (MNXR2969_i), EC 3.1.3.15
   L-histidinol(1+) + phosphate ⇌ L-histidinol phosphate(1-) + H2O  (intracellular)
   Genes: SpiGrapes_1301 or SpiGrapes_1348
   KEGG R03013

5. D-erythro-1-(Imidazol-4-yl)glycerol 3-phosphate hydro-lyase (MNXR3090_i), EC 4.2.1.19
   3-(imidazol-4-yl)-2-oxopropyl phosphate(2-) + H2O ⇌ D-erythro-1-(imidazol-4-yl)glycerol 3-phosphate(2-)  (intracellular)
   Genes: SpiGrapes_1301
   KEGG R03457

6. R04558 (MNXR31741_i), EC 2.4.2.-, 4.1.3.-
   H(+) + D-erythro-1-(imidazol-4-yl)glycerol 3-phosphate(2-) + 5-amino-1-(5-phospho-D-ribosyl)imidazole-4-carboxamide(2-) + L-glutamate ⇌ 5-[(5-phospho-1-deoxy-D-ribulos-1-ylimino)methylamino]-1-(5-phospho-D-ribosyl)imidazole-4-carboxamide + L-glutamine zwitterion  (intracellular)
   Genes: SpiGrapes_1298 or SpiGrapes_1300
   KEGG R04558

7. N-(5'-Phospho-D-ribosylformimino)-5-amino-1- (5''-phospho-D-ribosyl)-4-imidazolecarboxamide ketol-isomerase (MNXR4439_i), EC 5.3.1.16
   1-(5-phospho-D-ribosyl)-5-[(5-phospho-D-ribosylamino)methylideneamino]imidazole-4-carboxamide(4-) ⇌ 5-[(5-phospho-1-deoxy-D-ribulos-1-ylimino)methylamino]-1-(5-phospho-D-ribosyl)imidazole-4-carboxamide  (intracellular)
   Genes: SpiGrapes_1299
   KEGG R04640

8. 1-(5-phospho-D-ribosyl)-AMP 1,6-hydrolase (MNXR4424_i), EC 3.5.4.19
   1-(5-phospho-D-ribosyl)-5-[(5-phospho-D-ribosylamino)methylideneamino]imidazole-4-carboxamide(4-) ⇌ 1-(5-phosphoribosyl)-5'-AMP + H2O  (intracellular)
   Genes: SpiGrapes_1297
   KEGG R04037

9. L-histidinal:NAD+ oxidoreductase (MNXR59227_i), EC 1.1.1.23
   H2O + L-histidinal + NAD(+) ⇌ 2 H(+) + NADH(2-) + L-histidine zwitterion  (intracellular)
   Genes: SpiGrapes_1303
   KEGG R01163

10. L-Histidinol:NAD+ oxidoreductase (MNXR58251_i), EC 1.1.1.23
   H(+) + NADH(2-) + L-histidinal ⇌ L-histidinol(1+) + NAD(+)  (intracellular)
   Genes: SpiGrapes_1303
   KEGG R03012